One subsystem of The Consensus Genome-Scale Metabolic Model of Yeast (saranicolesousa/S4WC), a genome-scale metabolic model of Saccharomyces cerevisiae S288C: 22 reactions and 32 genes.

reaction | equation | compartment | EC | gene rule | PMID
hydrogen peroxide reductase (thioredoxin) | H+ + hydrogen peroxide + TRX1 => 2 H2O + TRX1 disulphide | peroxisome | 1.11.1.15 | (TRX2 [YGR209C] and AHP1 [YLR109W]) or (TRX1 [YLR043C] and AHP1 [YLR109W]) | 14640681
thioredoxin | H+ + hydrogen peroxide + TRX1 => 2 H2O + TRX1 disulphide | nucleus | 1.11.1.15 | (TRX2 [YGR209C] and DOT5 [YIL010W]) or (DOT5 [YIL010W] and TRX1 [YLR043C]) | 12730197
Glutathione S-transferase omega-like 2 (EC 2.5.1.18) (Extracellular mutant protein 4) (Glutathione-dependent dehydroascorbate reductase) (EC 1.8.5.1) | 2 glutathione + dehydroascorbate <=> glutathione disulfide + ascorbate | peroxisome | 2.5.1.18, 1.8.5.1 | GTO1 [YGR154C] | -
Deaminated glutathione amidase (dGSH amidase) (EC 3.5.1.-) (Nitrilase homolog 1) | H2O + N-(4-oxoglutarate)-L-cysteinylglycine <=> 2-oxoglutarate + L-cysteinylglycine | cytoplasm | 3.5.1.- | NIT2 [YJL126W] | -
L-cysteinylglycine dipeptidase | H2O + L-cysteinylglycine <=> L-cysteine + L-glycine | cytoplasm | 3.4.13.- | DUG1 [YFR044C] | -
gamma-glutamylcysteine synthetase | ATP + L-cysteine + L-glutamate => ADP + H+ + L-gamma-glutamyl-L-cysteine + phosphate | cytoplasm | 6.3.2.2 | GSH1 [YJL101C] | -
glutathione synthetase | ATP + L-gamma-glutamyl-L-cysteine + L-glycine => ADP + glutathione + H+ + phosphate | cytoplasm | 6.3.2.3 | GSH2 [YOL049W] | -
g-glutamyltransferase | glutathione + L-alanine => L-cysteinylglycine + L-gamma-glutamyl-L-alanine | cytoplasm | 2.3.2.2, 3.4.19.13 | ECM38 [YLR299W] | -
glutathione peridoxase | 2 glutathione + hydrogen peroxide => glutathione disulfide + 2 H2O | cytoplasm | 1.11.1.15, 1.11.1.9 | URE2 [YNL229C] or GPX2 [YBR244W] or GRX1 [YCL035C] or GRX2 [YDR513W] or HYR1 [YIR037W] or GPX1 [YKL026C] | -
glutathione oxidoreductase | glutathione disulfide + H+ + NADPH => 2 glutathione + NADP(+) | cytoplasm | 1.8.1.7 | (GRX1 [YCL035C] and GLR1 [YPL091W]) or (GRX3 [YDR098C] and GLR1 [YPL091W]) or (GRX2 [YDR513W] and GLR1 [YPL091W]) or (GRX4 [YER174C] and GLR1 [YPL091W]) | -
(5-glutamyl)-peptide:amino-acid 5-glutamyltransferase | glutathione + H2O => L-cysteinylglycine + L-glutamate | cytoplasm | 3.4.-.- | DUG2 [YBR281C] and DUG3 [YNL191W] | -
Glutathione-specific gamma-glutamylcyclotransferase (Gamma-GCG) (EC 4.3.2.-) | glutathione => L-cysteinylglycine + 5-oxo-L-proline | cytoplasm | 4.3.2.- | GCG1 [YER163C] | -
5-oxo-L-proline amidohydrolase (ATP-hydrolysing) | ATP + 2 H2O + 5-oxo-L-proline => ADP + H+ + L-glutamate + phosphate | cytoplasm | 3.5.2.9 | OXP1 [YKL215C] | -
glutathione:dehydroascorbate oxidoreductase | 2 glutathione + dehydroascorbate <=> glutathione disulfide + ascorbate | cytoplasm | 2.5.1.18, 1.8.5.1 | ECM4 [YKR076W] | -
Deaminated glutathione amidase (dGSH amidase) (EC 3.5.1.-) (Nitrilase homolog 1) | H2O + N-(4-oxoglutarate)-L-cysteinylglycine <=> 2-oxoglutarate + L-cysteinylglycine | mitochondrion | 3.5.1.- | NIT2 [YJL126W] | -
S-adenosylmethioninamine:cadaverine 3-aminopropyltransferase | S-adenosylmethioninamine + cadaverine => 5'-S-methyl-5'-thioadenosine + H+ + aminopropylcadaverine | cytoplasm | 2.5.1.16 | SPE3 [YPR069C] or SPE4 [YLR146C] | -
glutathione oxidoreductase | glutathione disulfide + H+ + NADPH => 2 glutathione + NADP(+) | mitochondrion | 1.8.1.7 | GRX5 [YPL059W] and GLR1 [YPL091W] | 14672937
glutathione peroxidase, mitochondria | 2 glutathione + hydrogen peroxide => glutathione disulfide + 2 H2O | mitochondrion | - | GRX5 [YPL059W] | 12138088
hydrogen peroxide reductase (thioredoxin) | H+ + hydrogen peroxide + TRX1 => 2 H2O + TRX1 disulphide | cytoplasm | 1.11.1.15 | (TSA2 [YDR453C] and TRX2 [YGR209C]) or (TSA2 [YDR453C] and TRX1 [YLR043C]) | 15210711
thioredoxin reductase (NADPH) | NADPH + TRX1 disulphide => NADP(+) + TRX1 | cytoplasm | 1.8.1.9 | (TRR1 [YDR353W] and TRX2 [YGR209C]) or (TRR1 [YDR353W] and TRX1 [YLR043C]) or TRR1 [YDR353W] | -
hydrogen peroxide reductase (thioredoxin) | H+ + hydrogen peroxide + TRX1 => 2 H2O + TRX1 disulphide | mitochondrion | 1.11.1.15 | PRX1 [YBL064C] and TRX3 [YCR083W] | 10821871
thioredoxin reductase (NADPH) | NADPH + TRX1 disulphide => NADP(+) + TRX1 | mitochondrion | 1.8.1.7, 1.8.1.9 | (TRX3 [YCR083W] and TRR2 [YHR106W]) or (TRX3 [YCR083W] and GLR1 [YPL091W]) | 15701801

Genes: ECM38, GSH1, GRX1, GLR1, GRX3, GRX2, GRX4, GRX5, URE2, GPX2, HYR1, GPX1, GSH2, TSA2, TRX2, TRX1, PRX1, TRX3, AHP1, DOT5, TRR1, TRR2, DUG2, DUG3, GCG1, OXP1, ECM4, GTO1, DUG1, NIT2, SPE3, SPE4

Subsystem: Glutathione metabolism